A KEGG organism pathway
Organism: Mycobacterium tuberculosis CDC1551 (Prokaryotes > Bacteria > Actinomycetota > Mycobacterium)
Genes are placed on KEGG's reference pathway by orthology. The organism may not use every step.

Genes
- MT2520: cytoplasmic axial filament protein, putative [K08300; EC 3.1.26.12]
- eno (MT1051): enolase [K01689; EC 4.2.1.11]
- gpsI (MT2853): guanosine pentaphosphate synthetase/polyribonucleotide nucleotidyltransferase [K00962; EC 2.7.7.8]
- deaD-1 (MT1292): ATP-dependent RNA helicase DeaD [K05592; EC 5.6.2.7]
- rho (MT1336): transcription termination factor Rho [K03628]
- MT2822: metallo-beta-lactamase superfamily protein [K12574; EC 3.1.-.-]
- dnaK (MT0365): dnaK protein [K04043]
- groEL-1 (MT0456): chaperonin, 60 kDa [K04077; EC 5.6.1.7]
- groEL-2 (MT3526): chaperonin, 60 kDa [K04077; EC 5.6.1.7]
- ppk (MT3062): polyphosphate kinase [K00937; EC 2.7.4.1]
- MT3329: RNA polymerase sigma factor, putative [K22468; EC 2.7.4.34]
- pcnB (MT4026): polyA polymerase [K00970; EC 2.7.7.19]

Name of this pathway: RNA degradation - Mycobacterium tuberculosis CDC1551
KEGG pathway mtc03018
Class: Genetic Information Processing > Folding, sorting and degradation

The correct processing, quality control and turnover of cellular RNA molecules are critical to many aspects in the expression of genetic information. In eukaryotes, two major pathways of mRNA decay exist and both pathways are initiated by poly(A) shortening of the mRNA. In the 5' to 3' pathway, this is followed by decapping which then permits the 5' to 3' exonucleolytic degradation of transcripts. In the 3' to 5' pathway, the exosome, a large multisubunit complex, plays a key role. The exosome exists in archaeal cells, too. In bacteria, endoribonuclease E, a key enzyme involved in RNA decay and processing, organizes a protein complex called degradosome. RNase E or R interacts with the phosphate-dependent exoribonuclease polynucleotide phosphorylase, DEAD-box helicases, and additional factors in the RNA-degrading complex.
